human erythrocyte (charlesrocabert/MetEvolSim): Citric Acid Cycle
Organism: Homo sapiens
3 reactions.
The model file names no subsystems; reactions are grouped by the subsystem or pathway that their identifiers have in BiGG, VMH, KEGG or MetaCyc, so a group may be only a fragment of its pathway.

1. fumarase, EC 4.2.1.2
   H2O + Fumarate <-> L-Malate  (cytoplasm)

2. malate dehydrogenase, EC 1.1.1.37
   Nicotinamide adenine dinucleotide + L-Malate -> H+ + Nicotinamide adenine dinucleotide - reduced + Oxaloacetate  (cytoplasm)

3. ATP-Citrate lyase, EC 2.3.3.8
   ATP + Citrate + Coenzyme A -> ADP + Phosphate + Oxaloacetate + Acetyl-CoA  (cytoplasm)